Stanieria-Cyanosphaera (paromita98/RECONSTRUCTION-OF-GENOME-SCALE-METABOLIC-MODEL): NAD de novo biosynthesis I (from aspartate)
Organism: Stanieria cyanosphaera
9 reactions and 3 genes.

reaction | equation | compartment | EC | gene rule | PMID
rxn00105_c0: ATP:nicotinamide-nucleotide adenylyltransferase | ATP + Nicotinamide ribonucleotide ⇌ PPi + NAD | cytosol | 2.7.7.18 | - | -
rxn00262_c0: L-Aspartic acid:oxygen oxidoreductase (deaminating) | H2O + O2 + L-Aspartate → H2O2 + NH3 + Oxaloacetate | cytosol | 1.4.3.16 | NC_019748_1_2134629_2136173 | -
rxn00338_c0: L-aspartate:oxygen oxidoreductase | O2 + L-Aspartate → H+ + H2O2 + Iminoaspartate | cytosol | 1.4.3.16 | NC_019748_1_2134629_2136173 | -
rxn02988_c0: glycerone phosphate:iminosuccinate alkyltransferase (cyclizing) | Iminoaspartate + Glycerone-phosphate → 2 H2O + Phosphate + Quinolinate | cytosol | 2.5.1.72 | NC_019748_1_2191417_2190437 | -
rxn02402_c0: Nicotinate-nucleotide:pyrophosphate phosphoribosyltransferase (carboxylating) | H+ + PRPP + Quinolinate → PPi + CO2 + Nicotinate ribonucleotide | cytosol | 2.4.2.19 | - | -
rxn02155_c0: ATP:nicotinamide-nucleotide adenylyltransferase | ATP + Nicotinate ribonucleotide ⇌ PPi + Deamido-NAD | cytosol | 2.7.7.18 | - | -
rxn00138_c0: deamido-NAD+:ammonia ligase (AMP-forming) | NH3 + ATP + Deamido-NAD → PPi + 2 H+ + NAD + AMP | cytosol | 6.3.5.1 | NC_019748_1_4542813_4541095 | -
rxn00190_c0: Deamido-NAD+:L-glutamine amido-ligase (AMP-forming) | H2O + ATP + L-Glutamine + Deamido-NAD → PPi + 2 H+ + NAD + L-Glutamate + AMP | cytosol | 6.3.5.1 | NC_019748_1_4542813_4541095 | -
rxn08168_c0: L-aspartate : fumarate oxidoreductase (deaminating) | L-Aspartate + Fumarate → H+ + Succinate + Iminoaspartate | cytosol | 1.4.3.16 | NC_019748_1_2134629_2136173 | -

Genes: NC_019748_1_4542813_4541095, NC_019748_1_2134629_2136173, NC_019748_1_2191417_2190437